AGORA2 Bacillus cereus HuB4 4: Zeatin biosynthesis
Organism: Bacillus cereus HuB4 4
4 reactions and 4 genes.

1. 2-Isopentenyl-diphosphate:ATP delta2-isopentenyltransferase (2IPDPIPT)
   ATP + Dimethylallyl diphosphate + H+ <=> Isopentenyladenosine-5-triphosphate + Diphosphate  (cytosol)
   Genes: WP_002084136.1 or IGM_RS30975

2. O-Acetyl-L-serine acetate-lyase (adding N6-substituted adenine) (ASAL)
   O-Acetyl-L-serine + trans-Zeatin <=> Acetate + H+ + Lupinate  (cytosol)
   Genes: WP_000168213.1

3. 2-Isopentenyl-diphosphate:ADP delta2-isopentenyltransferase (IPDPIPT)
   ADP + Dimethylallyl diphosphate + H+ <=> Isopnetenyladenosine-5-diphosphate + Diphosphate  (cytosol)
   Genes: WP_002084136.1 or IGM_RS30975

4. Thiazole tautomerase (TenI) (THZT)
   2-[(2R,5Z)-2-Carboxy-4-methylthiazol-5(2H)-ylidene]ethyl phosphate <=> 4-Methyl-5-[2-(phosphonooxy)ethyl]-1,3-thiazole-2-carboxylate  (cytosol)
   Genes: 1053211.3.674_3.peg

Genes: WP_002084136.1, IGM_RS30975, WP_000168213.1, 1053211.3.674_3.peg